Gut microbiome atlas model msp_0045: Glyoxylate and dicarboxylate metabolism
Organism: Ruminococcus bromii 2 (metagenomic species pangenome msp_0045)
11 reactions.
The model file names no subsystems; reactions are grouped by the subsystem or pathway that their identifiers have in BiGG, VMH, KEGG or MetaCyc, so a group may be only a fragment of its pathway.

1. 4-Hydroxy-2-oxoglutarate glyoxylate-lyase, EC 4.1.3.16, 4.1.1.3, 4.1.2.14
   4-Hydroxy-2-oxoglutarate => Pyruvate + Glyoxalate  (cytosol)

2. Glycolate:NADP+ oxidoreductase, EC 1.1.1.79, 1.1.1.26
   NADPH + Glyoxalate + H+ => NADP + Glycolate  (cytosol)

3. (S)-2-Hydroxy-acid:oxygen 2-oxidoreductase, EC 1.1.3.15
   O2 + Glycolate => H2O2 + Glyoxalate  (cytosol)

4. Glycolate:NAD+ oxidoreductase, EC 1.1.1.26, 1.1.1.29
   NADH + Glyoxalate + H+ => NAD + Glycolate  (cytosol)

5. Formate:NAD+ oxidoreductase, EC 1.2.1.2
   NAD + Formate => NADH + CO2  (cytosol)

6. glycine synthase, EC 2.1.2.10
   NAD + Glycine + Tetrahydrofolate <=> NADH + CO2 + NH3 + 5-10-Methylenetetrahydrofolate  (cytosol)

7. 2-Phosphoglycolate phosphohydrolase, EC 3.1.3.18
   H2O + 2-Phosphoglycolate => Phosphate + H+ + Glycolate  (cytosol)

8. Hydroxypyruvate ketol-isomerase, EC 5.3.1.22
   Hydroxypyruvate <=> Tartronate semialdehyde  (cytosol)

9. Glycol:NAD+ oxidoreductase, EC 1.1.1.77
   NAD + 1,2-Ethanediol <=> NADH + H+ + Glycolaldehyde  (cytosol)

10. glycolaldehyde:NAD+ oxidoreductase, EC 1.2.1.21
   H2O + NAD + Glycolaldehyde => NADH + 2 H+ + Glycolate  (cytosol)

11. L-Glutamate:ferredoxin oxidoreductase (transaminating), EC 1.4.7.1
   2-Oxoglutarate + L-Glutamine + 2 H+ + 2 Reducedferredoxin => 2 L-Glutamate + 2 Oxidizedferredoxin  (cytosol)